Histidine metabolism in an organism or community that the file does not name
Subsystem of Model Exported from COBRA Toolbox (emilpaulitz/PCM), a genome-scale metabolic model of an organism or community that the file does not name. It holds 8 reactions and 6 genes.

- Diphosphate, Pyrophosphate + 1-(5-Phospho-D-ribosyl)-ATP <-> Adenosine 5-triphosphate + 6 H+, proton + 5-Phosphoribosyl 1-pyrophosphate in the chloroplast. 1-(5-phospho-D-ribosyl)-ATP:diphosphate phospho-alpha-D-ribosyl-transferase (EC 2.4.2.17), encoded by ATSah_0_1G18630.
- alpha-Ketoglutarate, 2-Oxoglutarate + H+, proton + L-Histidinol phosphate <-> Glutamate + 3-(Imidazol-4-yl)-2-oxopropyl phosphate in the chloroplast. 5-Amino-2-oxopentanoate:2-oxoglutarate aminotransferase (EC 2.6.1.9), encoded by ATSah_0_1G64040 or ATSah_0_5G18640.
- H2O, water + L-Histidinol phosphate -> Orthophosphate + 2 H+, proton + L-histidinol in the chloroplast. L-histidinol-phosphate phosphohydrolase (EC 3.1.3.15), no gene assigned.
- D-erythro-1-(Imidazol-4-yl)glycerol 3-phosphate -> H2O, water + 3-(Imidazol-4-yl)-2-oxopropyl phosphate in the chloroplast. D-erythro-1-(Imidazol-4-yl)glycerol 3-phosphate hydro-lyase (EC 4.2.1.19), encoded by ATSah_0_3G31600 or ATSah_0_4G22860.
- H2O, water + 1-(5-Phospho-D-ribosyl)-ATP -> Diphosphate, Pyrophosphate + 3 H+, proton + Phosphoribosyl-AMP in the chloroplast. Phosphoribosyl-ATP pyrophosphohydrolase (EC 3.6.1.31), no gene assigned.
- H2O, water + Phosphoribosyl-AMP -> 5-(5-Phospho-D-ribosylaminoformimino)-1-(5-phosphoribosyl)-imidazole-4-carboxamide in the chloroplast. 1-(5-phospho-D-ribosyl)-AMP 1,6-hydrolase (EC 3.5.4.19), no gene assigned.
- 5-(5-Phospho-D-ribosylaminoformimino)-1-(5-phosphoribosyl)-imidazole-4-carboxamide -> N-(5'-Phospho-D-1'-ribulosylformimino)-5-amino-1-(5''-phospho-D-ribosyl)-4-imidazolecarboxamide in the chloroplast. N-(5'-phospho-D-ribosylformimino)-5-amino-1- (5''-phospho-D-ribosyl)-4-imidazolecarboxamide ketol-isomerase; (EC 5.3.1.16), no gene assigned.
- Glutamine + N-(5'-Phospho-D-1'-ribulosylformimino)-5-amino-1-(5''-phospho-D-ribosyl)-4-imidazolecarboxamide -> Glutamate + 3 H+, proton + D-erythro-1-(Imidazol-4-yl)glycerol 3-phosphate + 5-amino-1-(5-phospho-D-ribosyl)imidazole-4-carboxamide in the chloroplast. 5-[(5-phospho-1-deoxy-D-ribulos-1-ylamino)methylideneamino]-1-(5-phospho-beta-D-ribosyl)imidazole-4-carboxamide D-erythro-1-(imidazol-4-yl)glycerol 3-phosphate-lyase (L-glutamine-hydrolysing; 5-amino-1-(5-phospho-beta-D-ribosyl)imidazole-4-carboxamide-forming) (EC 4.3.2.10), encoded by ATSah_0_4G35190.